One subsystem of GCA_000742135.1 (dienerlab/2026_strain_course), a genome-scale metabolic model of an organism or community that the file does not name: 14 reactions and 7 genes.

1. UDPglucose 4-epimerase, EC 5.1.3.2
   UDP-glucose <-> UDP-galactose  (cytosol)
   Genes: KN046818_1_1241

2. UDPglucose:alpha-D-galactose-1-phosphate uridylyltransferase, EC 2.7.7.12
   UDP-glucose + D-Galactose 1-phosphate <-> Glucose-1-phosphate + UDP-galactose  (cytosol)
   Genes: KN046818_1_1240

3. alpha-D-Glucose 1-phosphate 1,6-phosphomutase, EC 5.4.2.2
   Glucose-1-phosphate <-> D-glucose-6-phosphate  (cytosol)
   Genes: KN046818_1_1194 or KN046818_1_4101

4. alpha-D-glucose 1,6-phosphomutase, EC 5.4.2.2
   Glucose-1-phosphate <-> beta-D-Glucose 6-phosphate  (cytosol)
   Genes: KN046818_1_1194 or KN046818_1_4101

5. UDP-N-acetyl-D-glucosamine 4-epimerase, EC 5.1.3.2
   UDP-N-acetylglucosamine <-> UDP-N-acetyl-D-galactosamine  (cytosol)
   Genes: KN046818_1_1241

6. D-Ribose 1,5-phosphomutase, EC 5.4.2.2
   Ribose 1-phosphate <-> ribose-5-phosphate  (cytosol)
   Genes: KN046818_1_1194 or KN046818_1_4101 or KN046818_1_440

7. D-glucose 1-epimerase, EC 5.1.3.3
   D-Glucose <-> beta-D-Glucose  (cytosol)
   Genes: KN046818_1_1238

8. dTDPglucose 4-epimerase, EC 5.1.3.2
   dTDPglucose <-> dTDP-galactose  (cytosol)
   Genes: KN046818_1_1241

9. alpha-D-Hexose 1-phosphate 1,6-phosphomutase, EC 5.4.2.2
   alpha-D-Hexose 1-phosphate <-> alpha-D-Hexose 6-phosphate  (cytosol)
   Genes: KN046818_1_1194 or KN046818_1_4101

10. aldose-1-epimerase, EC 5.1.3.3
   beta D-Galactose <-> Galactose  (cytosol)
   Genes: KN046818_1_1238

11. ATP:D-galactose 1-phosphotransferase, EC 2.7.1.6
   ATP + Galactose -> H+ + ADP + D-Galactose 1-phosphate  (cytosol)
   Genes: KN046818_1_1239

12. D-Ribose 1,5-phosphomutase, EC 5.4.2.2
   Ribose 1-phosphate <-> alpha-D-Ribose 5-phosphate  (cytosol)
   Genes: KN046818_1_1194 or KN046818_1_4101 or KN046818_1_440

13. ATP:D-galactose 1-phosphotransferase, EC 2.7.1.6
   ATP + beta D-Galactose -> H+ + ADP + D-Galactose 1-phosphate  (cytosol)
   Genes: KN046818_1_1239

14. ATP:D-galactose 1-phosphotransferase, EC 2.7.1.6
   ATP + alpha-D-Galactose -> H+ + ADP + D-Galactose 1-phosphate  (cytosol)
   Genes: KN046818_1_1239

Subsystem: D-galactose degradation I (Leloir pathway)